Alanine and Aspartate Metabolism in an organism or community that the file does not name
Subsystem of R. opacus model A (LBLQMM/RhodococcusGSM), a genome-scale metabolic model of an organism or community that the file does not name. It holds 10 reactions and 19 genes.
The model file names no subsystems; reactions are grouped by the subsystem or pathway that their identifiers have in BiGG, VMH, KEGG or MetaCyc, so a group may be only a fragment of its pathway.

1. Alanine racemase, EC 5.1.1.1
   L-Alanine <-> D-Alanine  (cytosol)
   Genes: WP_005239745.1

2. D-Amino acid dehydrogenase, EC 1.4.99.1
   D-Alanine + FAD + H2O -> FADH2 + Ammonium + Pyruvate  (cytosol)
   Genes: WP_025432946.1 or WP_025433631.1

3. L-alanine transaminase, EC 2.6.1.2
   2-Oxoglutarate + L-Alanine <-> L-Glutamate + Pyruvate  (cytosol)
   Genes: WP_005239188.1 or WP_005240147.1 or WP_005249323.1

4. Aspartate transaminase, EC 2.6.1.1
   2-Oxoglutarate + L-Aspartate <-> L-Glutamate + Oxaloacetate  (cytosol)
   Genes: WP_005238257.1 or WP_005239188.1 or WP_005239926.1 or WP_005240147.1 or WP_005244454.1 or WP_005250042.1

5. L-asparaginase, EC 3.5.1.1, 3.5.1.38, 3.5.5.4
   L-Asparagine + H2O -> L-Aspartate + Ammonium  (periplasm)
   Genes: WP_005245583.1

6. L-asparaginase, EC 3.5.1.1, 3.5.1.38, 3.5.5.4
   L-Asparagine + H2O -> L-Aspartate + Ammonium  (cytosol)
   Genes: WP_005244922.1 or WP_005245583.1 or WP_025432017.1

7. Asparagine synthase (glutamine-hydrolysing), EC 6.3.5.4
   L-Aspartate + ATP + L-Glutamine + H2O -> AMP + L-Asparagine + L-Glutamate + H+ + Diphosphate  (cytosol)
   Genes: WP_005244070.1 or WP_005247722.1

8. Asparagine synthetase, EC 6.3.1.1, 6.3.5.4
   L-Aspartate + ATP + Ammonium -> AMP + L-Asparagine + H+ + Diphosphate  (cytosol)
   Genes: WP_005245583.1

9. L-aspartate oxidase, EC 1.4.3.16, 1.4.3.2
   L-Aspartate + H2O + O2 -> Hydrogen peroxide + Ammonium + Oxaloacetate  (cytosol)
   Genes: WP_005247538.1

10. L-aspartase, EC 4.3.1.1
   L-Aspartate -> Fumarate + Ammonium  (cytosol)
   Genes: WP_025431758.1 or WP_025431778.1 or WP_025432018.1

Genes: WP_005239745.1, WP_005239188.1, WP_005240147.1, WP_005249323.1, WP_005244922.1, WP_005245583.1, WP_025432017.1, WP_005244070.1, WP_005247722.1, WP_005247538.1, WP_025431758.1, WP_025431778.1, WP_025432018.1, WP_005238257.1, WP_005239926.1, WP_005244454.1, WP_005250042.1, WP_025432946.1, WP_025433631.1